SRR9205751.asm1 (Gibbons-Lab/2021_microbiome_course_data): Starch and sucrose metabolism
Organism: an organism or community that the file does not name
9 reactions and 8 genes.
The model file names no subsystems; reactions are grouped by the subsystem or pathway that their identifiers have in BiGG, VMH, KEGG or MetaCyc, so a group may be only a fragment of its pathway.

reaction | equation | compartment | EC | gene rule | PMID
BGLA: Beta-glucosidase | Cellobiose + H2O <=> 2 D-Glucose | cytosol | 3.2.1.21, 3.2.1.74 | k141_38_84 or k141_60_55 | -
MAL6PG: Maltose 6  phosphate glucosidase | H2O + Maltose 6'-phosphate <=> D-Glucose 6-phosphate + D-Glucose | cytosol | 3.2.1.122 | - | -
BGLK: Beta-glucoside kinase | ATP + Cellobiose + H2O => ADP + D-Glucose 6-phosphate + D-Glucose + H+ | cytosol | - | k141_90_60 | -
GLCS3_1: Glycogen synthase  ADPGlc   4 units | 4 ADPglucose => 4 ADP + Glycogen 4 units linear glucan + 4 H+ | cytosol | - | - | -
GLBRAN3: 1 4 alpha glucan branching enzyme  glyg4n   bglyg4n | Glycogen 4 units linear glucan => Branching glycogen 4 units | cytosol | - | - | -
GLDBRAN3: Glycogen debranching enzyme  bglyg4n   glyg4n | Branching glycogen 4 units => Glycogen 4 units linear glucan | cytosol | - | k141_60_43 | -
ISOAML: Isoamylase | Branching glycogen 4 units + H2O => Maltotetraose | cytosol | - | k141_60_43 | -
MALT: Alpha glucosidase | H2O + Maltose => 2 D-Glucose | cytosol | 3.2.1.20 | k141_38_210 or k141_60_44 or k141_66_89 | -
PGMT_2 | Beta D Glucose 1 phosphate => D-Glucose 6-phosphate | cytosol | - | k141_93_279 | -